One subsystem of Lactobacillus reuteri strain ZLR003 (Tjmoutinho/Lactobacillus), a genome-scale metabolic model of Limosilactobacillus reuteri: 14 reactions and 19 genes.
The model file names no subsystems; reactions are grouped by the subsystem or pathway that their identifiers have in BiGG, VMH, KEGG or MetaCyc, so a group may be only a fragment of its pathway.

1. ATP:D-ribose 5-phosphotransferase, EC 2.7.1.15
   ATP + D-Ribose <=> ADP + H+ + ribose-5-phosphate  (cytosol)
   Genes: 1598__SBML_DOToSBML_DOT__peg_._1910 or 1598__SBML_DOToSBML_DOT__peg_._764

2. ATP:D-ribose-5-phosphate diphosphotransferase, EC 2.7.6.1
   ATP + ribose-5-phosphate <=> AMP + H+ + PRPP  (cytosol)
   Genes: 1598__SBML_DOToSBML_DOT__peg_._518 or 1598__SBML_DOToSBML_DOT__peg_._973

3. D-Ribose 1,5-phosphomutase, EC 5.4.2.2, 5.4.2.7
   Ribose 1-phosphate <=> ribose-5-phosphate  (cytosol)
   Genes: (1598__SBML_DOToSBML_DOT__peg_._1018 or 1598__SBML_DOToSBML_DOT__peg_._1091) or 1598__SBML_DOToSBML_DOT__peg_._1210

4. ATP:2-dehydro-3-deoxy-D-gluconate 6-phosphotransferase, EC 2.7.1.178, 2.7.1.45
   ATP + 2-keto-3-deoxygluconate <=> ADP + H+ + 2-Keto-3-deoxy-6-phosphogluconate  (cytosol)
   Genes: 1598__SBML_DOToSBML_DOT__peg_._1925 or 1598__SBML_DOToSBML_DOT__peg_._83

5. 2-Deoxy-D-ribose 1-phosphate 1,5-phosphomutase, EC 5.4.2.7
   deoxyribose-1-phosphate <=> deoxyribose-5-phosphate  (cytosol)
   Genes: 1598__SBML_DOToSBML_DOT__peg_._1018 or 1598__SBML_DOToSBML_DOT__peg_._1091

6. 2-deoxy-D-ribose-5-phosphate acetaldehyde-lyase (D-glyceraldehyde-3-phosphate-forming), EC 4.1.2.4
   deoxyribose-5-phosphate <=> Acetaldehyde + Glyceraldehyde3-phosphate  (cytosol)
   Genes: 1598__SBML_DOToSBML_DOT__peg_._1092

7. Sedoheptulose-7-phosphate:D-glyceraldehyde-3-phosphate glycolaldehyde transferase, EC 2.2.1.1
   Glyceraldehyde3-phosphate + Sedoheptulose7-phosphate => ribose-5-phosphate + D-Xylulose5-phosphate  (cytosol)

8. D-Ribulose-5-phosphate 3-epimerase, EC 5.1.3.1
   D-Ribulose5-phosphate <=> D-Xylulose5-phosphate  (cytosol)
   Genes: 1598__SBML_DOToSBML_DOT__peg_._2147 or (1598__SBML_DOToSBML_DOT__peg_._1854 or 1598__SBML_DOToSBML_DOT__peg_._22)

9. D-Xylulose 5-phosphate D-glyceraldehyde-3-phosphate-lyase (adding phosphate; acetyl-phosphate-forming), EC 4.1.2.22, 4.1.2.9
   Phosphate + D-Xylulose5-phosphate => H2O + Glyceraldehyde3-phosphate + Acetylphosphate  (cytosol)
   Genes: 1598__SBML_DOToSBML_DOT__peg_._1521

10. Deoxyribokinase, EC 2.7.1.15
   ADP + H+ + deoxyribose-5-phosphate <=> ATP + Thyminose  (cytosol)
   Genes: 1598__SBML_DOToSBML_DOT__peg_._1910 or 1598__SBML_DOToSBML_DOT__peg_._764

11. ATP:D-Gluconate 6-phosphotransferase, EC 2.7.1.12
   ATP + GLCN <=> ADP + H+ + 6-Phospho-D-gluconate  (cytosol)
   Genes: (1598__SBML_DOToSBML_DOT__peg_._264 or 1598__SBML_DOToSBML_DOT__peg_._268) or (1598__SBML_DOToSBML_DOT__peg_._264 or 1598__SBML_DOToSBML_DOT__peg_._268)

12. 6-Phospho-D-gluconate:NADP+ 2-oxidoreductase (decarboxylating), EC 1.1.1.351, 1.1.1.44
   NADP + 6-Phospho-D-gluconate => NADPH + CO2 + D-Ribulose5-phosphate  (cytosol)
   Genes: 1598__SBML_DOToSBML_DOT__peg_._1435

13. beta-D-Glucose-6-phosphate:NADP+ 1-oxoreductase, EC 1.1.1.49
   NADP + beta-D-Glucose 6-phosphate <=> NADPH + H+ + 6-phospho-D-glucono-1-5-lactone  (cytosol)
   Genes: 1598__SBML_DOToSBML_DOT__peg_._1436

14. 6-Phospho-D-glucono-1,5-lactone lactonohydrolase, EC 3.1.1.31
   H2O + 6-phospho-D-glucono-1-5-lactone => H+ + 6-Phospho-D-gluconate  (cytosol)
   Genes: 1598__SBML_DOToSBML_DOT__peg_._550

Subsystem: Pentose phosphate pathway